Dielma_fastidiosa_AF31 (FreilichLab/Supplementary_methanogenesis): Histidine metabolism
Organism: Dielma fastidiosa
15 reactions and 15 genes.
The model file names no subsystems; reactions are grouped by the subsystem or pathway that their identifiers have in BiGG, VMH, KEGG or MetaCyc, so a group may be only a fragment of its pathway.

1. Imidazole acetaldehyde:NAD+ oxidoreductase (rxn02853_c0), EC 1.2.1.3
   Imidazole acetaldehyde + H2O + NAD → 2 H+ + NADH + 4-Imidazoleacetate  (cytosol_0)
   Genes: fig_6666666_901742_peg_787

2. 1 5 phospho D ribosyl ATP diphosphate phospho alpha D ribosyl transferase (rxn00789_c0), EC 2.4.2.17
   ATP + PRPP → Phosphoribosyl-ATP + PPi  (cytosol_0)
   Genes: fig_6666666_901742_peg_589

3. Phosphoribosyl-ATP pyrophosphohydrolase (rxn02834_c0), EC 3.6.1.31
   Phosphoribosyl-ATP + H2O → PPi + Phosphoribosyl-AMP  (cytosol_0)
   Genes: fig_6666666_901742_peg_580 and fig_6666666_901742_peg_581

4. 1-(5-phospho-D-ribosyl)-AMP 1,6-hydrolase (rxn02835_c0), EC 3.5.4.19
   H2O + Phosphoribosyl-AMP ⇌ phosphoribosylformiminoaicar-phosphate  (cytosol_0)
   Genes: fig_6666666_901742_peg_580 and fig_6666666_901742_peg_581

5. N 5 Phospho D ribosylformimino 5 amino 1 5 phospho D ribosyl 4 imidazolecarboxamide ketol isomerase (rxn03175_c0), EC 5.3.1.16
   phosphoribosylformiminoaicar-phosphate ⇌ phosphoribulosylformimino-AICAR-phosphate  (cytosol_0)
   Genes: fig_6666666_901742_peg_583

6. Imidazole-glycerol-3-phosphate synthase (rxn03135_c0), EC 2.4.2.-, 4.1.3.-, 4.3.2.10
   phosphoribulosylformimino-AICAR-phosphate + L-Glutamine → H+ + D-erythro-imidazol-glycerol-phosphate + L-Glutamate + AICAR  (cytosol_0)
   Genes: fig_6666666_901742_peg_582

7. N-Formimino-L-glutamate formiminohydrolase (rxn01639_c0), EC 3.5.3.8
   Formamide + L-Glutamate → H2O + N-Formimino-L-glutamate  (cytosol_0)
   Genes: fig_6666666_901742_peg_2736

8. 5-Formiminotetrahydrofolate:L-glutamate N-formiminotransferase (rxn01641_c0), EC 2.1.2.5
   5-Formiminotetrahydrofolate + L-Glutamate ⇌ Tetrahydrofolate + N-Formimino-L-glutamate  (cytosol_0)
   Genes: fig_6666666_901742_peg_286

9. 5-Amino-2-oxopentanoate:2-oxoglutarate aminotransferase (rxn02320_c0), EC 2.6.1.9
   L-histidinol-phosphate + 2-Oxoglutarate ⇌ imidazole acetol-phosphate + L-Glutamate  (cytosol_0)
   Genes: fig_6666666_901742_peg_586

10. D-erythro-1-(Imidazol-4-yl)glycerol 3-phosphate hydro-lyase (rxn02473_c0), EC 4.2.1.19
   D-erythro-imidazol-glycerol-phosphate → H2O + imidazole acetol-phosphate  (cytosol_0)
   Genes: fig_6666666_901742_peg_585

11. Reaction Added from: gene association: original name:S-adenosyl-L-methionine:L-histidine N-methyltransferase added from:Erysipelotrichaceae_SEED_model (rxn00860), EC 2.1.1.-
   H+ + S-Adenosyl-homocysteine + 1-Methylhistidine → L-Histidine + S-Adenosyl-L-methionine  (cytosol_0)

12. L-Histidinol-phosphate phosphohydrolase (rxn02160_c0), EC 3.1.3.15
   H2O + L-histidinol-phosphate → H+ + L-Histidinol + Phosphate  (cytosol_0)
   Genes: fig_6666666_901742_peg_1243 or fig_6666666_901742_peg_2473 or fig_6666666_901742_peg_2837

13. L-Histidinol:NAD+ oxidoreductase (rxn02159_c0), EC 1.1.1.23
   L-Histidinol + NAD ⇌ H+ + NADH + L-Histidinal  (cytosol_0)
   Genes: fig_6666666_901742_peg_587

14. L-Histidinal:NAD+ oxidoreductase (rxn00863_c0), EC 1.1.1.23
   H2O + L-Histidinal + NAD → 2 H+ + L-Histidine + NADH  (cytosol_0)
   Genes: fig_6666666_901742_peg_587

15. N-Formyl-L-aspartate amidohydrolase (rxn00376_c0), EC 3.5.1.15, 3.5.1.8
   N-Formyl-L-aspartate + H2O ⇌ L-Aspartate + Formate  (cytosol_0)
   Genes: fig_6666666_901742_peg_1001